Metabolic pathways - Pyrobaculum islandicum (part 3 of 4)
KEGG pathway pis01100
Organism: Pyrobaculum islandicum (Prokaryotes > Archaea > Thermoproteota > Pyrobaculum)
Derived from the reference map by orthology, which does not show that the pathway is active here.
Only part of this genome's gene assignments is listed here.

Isoleucine biosynthesis, pyruvate => 2-oxobutanoate (module M00535, partly present):
(3) 2-Methylmaleate <=> D-erythro-3-Methylmalate. 2-Methylmaleate + H2O <=> D-erythro-3-Methylmalate (R03898, EC 4.2.1.35). Catalysed by 3-isopropylmalate/(R)-2-methylmalate dehydratase large subunit: Pisl_1806; 3-isopropylmalate/(R)-2-methylmalate dehydratase small subunit: Pisl_1813.
(4) D-erythro-3-Methylmalate <=> 2-Oxobutanoate. 2-Oxobutanoate + CO2 + NADH + H+ <=> D-erythro-3-Methylmalate + NAD+ (R00994, EC 1.1.1.85). Catalysed by 3-isopropylmalate dehydrogenase: Pisl_1815.

Dissimilatory sulfate reduction, sulfate => H2S (module M00596, partly present):
(1) Sulfate <=> Adenylyl sulfate. Reaction R00529 (Pisl_1511), as in step 1 of module M00176.
(2) Adenylyl sulfate <=> Sulfite. Reaction R08553.
(3) Sulfite <=> Protein-trisulfide. Protein-trisulfide + NAD+ + 3 H2O <=> Protein dithiol + Sulfite + NADH + H+ (R00861, EC 1.8.1.22). Catalysed by dissimilatory sulfite reductase alpha subunit: Pisl_0171; dissimilatory sulfite reductase beta subunit: Pisl_0170.
(4) Protein-trisulfide <=> Hydrogen sulfide. Hydrogen sulfide + Protein dithiol + 2 p-Benzoquinone <=> Protein-trisulfide + 2 Hydroquinone (R13227, EC 1.8.5.10). Catalysed by [DsrC]-trisulfide reductase subunit M: Pisl_0172; [DsrC]-trisulfide reductase subunit K: Pisl_0174.

Menaquinone biosynthesis, modified futalosine pathway (module M00931, partly present):
(1) Chorismate <=> 3-[(1-Carboxyvinyl)oxy]benzoate. Reaction R10666.
(2) 3-[(1-Carboxyvinyl)oxy]benzoate <=> 6-Amino-6-deoxyfutalosine. S-Adenosyl-L-methionine + 3-[(1-Carboxyvinyl)oxy]benzoate + H2O <=> 6-Amino-6-deoxyfutalosine + L-Methionine + HCO3- (R10667, EC 2.5.1.120). Catalysed by aminodeoxyfutalosine synthase: Pisl_1325.
(3) 6-Amino-6-deoxyfutalosine <=> Dehypoxanthine futalosine. Reaction R10668.
(4) Dehypoxanthine futalosine <=> Cyclic dehypoxanthine futalosine. Dehypoxanthine futalosine + S-Adenosyl-L-methionine <=> Cyclic dehypoxanthine futalosine + 5'-Deoxyadenosine + L-Methionine (R08588, EC 1.21.98.1). Catalysed by cyclic dehypoxanthinyl futalosine synthase: Pisl_1324.
(5) Cyclic dehypoxanthine futalosine <=> 1,4-Dihydroxy-6-naphthoate. Cyclic dehypoxanthine futalosine <=> 1,4-Dihydroxy-6-naphthoate + Glycerone (R08589, EC 4.1.99.29). Catalysed by 5,8-dihydroxy-2-naphthoate synthase: Pisl_1444.

Thiamine salvage pathway, HMP/HET => TMP (module M00899, partly present):
(1) 5-(2-Hydroxyethyl)-4-methylthiazole <=> 4-Methyl-5-(2-phosphooxyethyl)thiazole. Reaction R04448.
(2) New starting compound: 4-Amino-5-hydroxymethyl-2-methylpyrimidine <=> 4-Amino-2-methyl-5-(phosphooxymethyl)pyrimidine. ATP + 4-Amino-5-hydroxymethyl-2-methylpyrimidine <=> ADP + 4-Amino-2-methyl-5-(phosphooxymethyl)pyrimidine (R03471, EC 2.7.1.49). Catalysed by hydroxymethylpyrimidine kinase / phosphomethylpyrimidine kinase / thiamine-phosphate diphosphorylase: Pisl_1419.
(3) 4-Amino-2-methyl-5-(phosphooxymethyl)pyrimidine <=> 4-Amino-5-hydroxymethyl-2-methylpyrimidine diphosphate. Reaction R04509 (Pisl_1419), as in step 4 of module M00896.
(4) 4-Amino-5-hydroxymethyl-2-methylpyrimidine diphosphate + 4-Methyl-5-(2-phosphooxyethyl)thiazole <=> Thiamin monophosphate. 4-Amino-5-hydroxymethyl-2-methylpyrimidine diphosphate + 4-Methyl-5-(2-phosphooxyethyl)thiazole <=> Diphosphate + Thiamin monophosphate (R03223, EC 2.5.1.3). Catalysed by hydroxymethylpyrimidine kinase / phosphomethylpyrimidine kinase / thiamine-phosphate diphosphorylase: Pisl_1419.

Serine biosynthesis, glycerate-3P => serine (module M00020, partly present):
(1) 3-Phospho-D-glycerate <=> 3-Phosphonooxypyruvate. 3-Phospho-D-glycerate + NAD+ <=> 3-Phosphonooxypyruvate + NADH + H+ (R01513, EC 1.1.1.95). Catalysed by D-3-phosphoglycerate dehydrogenase / 2-oxoglutarate reductase: Pisl_0566.
(2) 3-Phosphonooxypyruvate <=> O-Phospho-L-serine. Reaction R04173.
(3) O-Phospho-L-serine <=> L-Serine. O-Phospho-L-serine + H2O <=> L-Serine + Orthophosphate (R00582, EC 3.1.3.3). Catalysed by phosphoserine phosphatase: Pisl_1830.

Heme biosynthesis, archaea, siroheme => heme (module M00847, partly present):
(1) Siroheme <=> 12,18-Didecarboxysiroheme. Reaction R12000.
(2) 12,18-Didecarboxysiroheme <=> Fe-coproporphyrin III (R12001). Catalysed by Fe-coproporphyrin III synthase: Pisl_0051.
(3) Fe-coproporphyrin III <=> Heme. Fe-coproporphyrin III + 2 S-Adenosyl-L-methionine <=> Heme + 2 CO2 + 2 5'-Deoxyadenosine + 2 L-Methionine (R12002, EC 1.3.98.6). Catalysed by AdoMet-dependent heme synthase: Pisl_0113.

UDP-Xyl/L-Ara biosynthesis, UDP-Glc => UDP-Xyl => UDP-L-Ala (module M00997, partly present):
(1) UDP-glucose <=> UDP-glucuronate. UDP-glucose + H2O + 2 NAD+ <=> UDP-glucuronate + 2 NADH + 2 H+ (R00286, EC 1.1.1.22). Catalysed by UDPglucose 6-dehydrogenase: Pisl_1505.
(2) UDP-glucuronate <=> UDP-D-xylose. UDP-glucuronate <=> UDP-D-xylose + CO2 (R01384, EC 4.1.1.35). Catalysed by UDP-glucuronate decarboxylase: Pisl_1504.
(3) UDP-D-xylose <=> UDP-L-arabinose. Reaction R01473.

Further reactions:
- Acetoacetyl-[acp] <=> (3R)-3-Hydroxybutanoyl-[acyl-carrier protein]. (3R)-3-Hydroxybutanoyl-[acyl-carrier protein] + NADP+ <=> Acetoacetyl-[acp] + NADPH + H+ (R04533, EC 1.1.1.100). Catalysed by 3-oxoacyl-[acyl-carrier protein] reductase: Pisl_1089.
- 3-Oxohexanoyl-[acp] <=> (3R)-3-Hydroxyhexanoyl-[acyl-carrier protein]. (3R)-3-Hydroxyhexanoyl-[acyl-carrier protein] + NADP+ <=> 3-Oxohexanoyl-[acp] + NADPH + H+ (R04953, EC 1.1.1.100). Catalysed by 3-oxoacyl-[acyl-carrier protein] reductase: Pisl_1089.
- 3-Oxooctanoyl-[acp] <=> (3R)-3-Hydroxyoctanoyl-[acyl-carrier protein]. (3R)-3-Hydroxyoctanoyl-[acyl-carrier protein] + NADP+ <=> 3-Oxooctanoyl-[acp] + NADPH + H+ (R04536, EC 1.1.1.100). Catalysed by 3-oxoacyl-[acyl-carrier protein] reductase: Pisl_1089.
- 3-Oxodecanoyl-[acp] <=> (3R)-3-Hydroxydecanoyl-[acyl-carrier protein]. (3R)-3-Hydroxydecanoyl-[acyl-carrier protein] + NADP+ <=> 3-Oxodecanoyl-[acp] + NADPH (R04534, EC 1.1.1.100). Catalysed by 3-oxoacyl-[acyl-carrier protein] reductase: Pisl_1089.
- 3-Oxododecanoyl-[acp] <=> (3R)-3-Hydroxydodecanoyl-[acyl-carrier protein]. (3R)-3-Hydroxydodecanoyl-[acyl-carrier protein] + NADP+ <=> 3-Oxododecanoyl-[acp] + NADPH + H+ (R04964, EC 1.1.1.100). Catalysed by 3-oxoacyl-[acyl-carrier protein] reductase: Pisl_1089.
- 3-Oxotetradecanoyl-[acp] <=> (3R)-3-Hydroxytetradecanoyl-[acyl-carrier protein]. (3R)-3-Hydroxytetradecanoyl-[acyl-carrier protein] + NADP+ <=> 3-Oxotetradecanoyl-[acp] + NADPH + H+ (R04566, EC 1.1.1.100). Catalysed by 3-oxoacyl-[acyl-carrier protein] reductase: Pisl_1089.
- 3-Oxohexadecanoyl-[acp] <=> (3R)-3-Hydroxypalmitoyl-[acyl-carrier protein]. (3R)-3-Hydroxypalmitoyl-[acyl-carrier protein] + NADP+ <=> 3-Oxohexadecanoyl-[acp] + NADPH + H+ (R04543, EC 1.1.1.100). Catalysed by 3-oxoacyl-[acyl-carrier protein] reductase: Pisl_1089.
- Propenoyl-CoA <=> Propanoyl-CoA. Propanoyl-CoA + NADP+ <=> Propenoyl-CoA + NADPH + H+ (R00919, EC 1.3.1.84). Catalysed by acryloyl-coenzyme A reductase: Pisl_1770.
- 3-Oxo-OPC8-CoA <=> OPC6-CoA. OPC6-CoA + Acetyl-CoA <=> CoA + 3-Oxo-OPC8-CoA (R07891, EC 2.3.1.16). Catalysed by acetyl-CoA acyltransferase: Pisl_0029.
- 3-Oxo-OPC6-CoA <=> OPC4-CoA. OPC4-CoA + Acetyl-CoA <=> CoA + 3-Oxo-OPC6-CoA (R07895, EC 2.3.1.16). Catalysed by acetyl-CoA acyltransferase: Pisl_0029.
- 3-Oxo-OPC4-CoA <=> (+)-7-Isojasmonic acid CoA. (+)-7-Isojasmonic acid CoA + Acetyl-CoA <=> CoA + 3-Oxo-OPC4-CoA (R07899, EC 2.3.1.16). Catalysed by acetyl-CoA acyltransferase: Pisl_0029.
- Dolichyl phosphate <=> N-Acetyl-D-glucosaminyldiphosphodolichol. UDP-N-acetyl-alpha-D-glucosamine + Dolichyl phosphate <=> UMP + N-Acetyl-D-glucosaminyldiphosphodolichol (R05969, EC 2.7.8.15). Catalysed by UDP-N-acetylglucosamine--dolichyl-phosphate N-acetylglucosaminephosphotransferase: Pisl_0784.
- (GlcNAc)2 (Man)3 (PP-Dol)1 <=> (GlcNAc)2 (Man)4 (PP-Dol)1. G00005 + GDP-D-mannose <=> G10526 + GDP (R06127, EC 2.4.1.131). Catalysed by alpha-1,2-mannosyltransferase: Pisl_1466.
- (GlcNAc)2 (Man)4 (PP-Dol)1 <=> (GlcNAc)2 (Man)5 (PP-Dol)1. G10526 + GDP-D-mannose <=> G00006 + GDP (R06128, EC 2.4.1.131). Catalysed by alpha-1,2-mannosyltransferase: Pisl_1466.
- 2-Oxoglutarate <=> L-Glutamate. L-Glutamate + NADP+ + H2O <=> 2-Oxoglutarate + Ammonia + NADPH + H+ (R00248, EC 1.4.1.13). Catalysed by glutamate synthase (NADPH) small chain: Pisl_0400.
- D-Fructose 1,6-bisphosphate <=> D-Fructose 6-phosphate. D-Fructose 1,6-bisphosphate + H2O <=> D-Fructose 6-phosphate + Orthophosphate (R00762, EC 3.1.3.11). Catalysed by fructose 1,6-bisphosphate aldolase/phosphatase: Pisl_1181.
- 6-(Hydroxymethyl)-7,8-dihydropterin <=> 6-Hydroxymethyl-7,8-dihydropterin diphosphate. ATP + 6-(Hydroxymethyl)-7,8-dihydropterin <=> AMP + 6-Hydroxymethyl-7,8-dihydropterin diphosphate (R03503, EC 2.7.6.3). Catalysed by 2-amino-4-hydroxy-6-hydroxymethyldihydropteridine diphosphokinase: Pisl_1041.
- 6-(Hydroxymethyl)-7,8-dihydropterin <=> Dihydropteroate. 6-(Hydroxymethyl)-7,8-dihydropterin + 4-Aminobenzoate <=> Dihydropteroate + H2O (R03066, EC 2.5.1.15). Catalysed by dihydropteroate synthase: Pisl_0343.
- 6-Hydroxymethyl-7,8-dihydropterin diphosphate <=> Dihydropteroate. 6-Hydroxymethyl-7,8-dihydropterin diphosphate + 4-Aminobenzoate <=> Diphosphate + Dihydropteroate (R03067, EC 2.5.1.15). Catalysed by dihydropteroate synthase: Pisl_0343.
- 5'-Methylthioadenosine <=> S-Methyl-5-thio-D-ribose 1-phosphate. 5'-Methylthioadenosine + Orthophosphate <=> Adenine + S-Methyl-5-thio-D-ribose 1-phosphate (R01402, EC 2.4.2.28). Catalysed by 5'-methylthioadenosine phosphorylase: Pisl_0582, Pisl_1572.
- S-Methyl-5-thio-D-ribose 1-phosphate <=> S-Methyl-5-thio-D-ribulose 1-phosphate (R04420, EC 5.3.1.23). Catalysed by methylthioribose-1-phosphate isomerase: Pisl_0663.
- Cobyrinate <=> Cob(II)yrinate a,c diamide. Cobyrinate + 2 L-Glutamine + 2 ATP + 2 H2O <=> Cob(II)yrinate a,c diamide + 2 L-Glutamate + 2 ADP + 2 Orthophosphate (R05815, EC 6.3.5.11). Catalysed by cobyrinic acid a,c-diamide synthase: Pisl_0178.
- L-2-Aminoadipate <=> 2-Oxoadipate. L-2-Aminoadipate + 2-Oxoglutarate <=> 2-Oxoadipate + L-Glutamate (R01939, EC 2.6.1.39). Catalysed by 2-aminoadipate transaminase: Pisl_1028.
- Hydrogenobyrinate <=> Hydrogenobyrinate a,c diamide. Hydrogenobyrinate + 2 L-Glutamine + 2 ATP + 2 H2O <=> Hydrogenobyrinate a,c diamide + 2 Orthophosphate + 2 L-Glutamate + 2 ADP (R05224, EC 6.3.5.9). Catalysed by cobyrinic acid a,c-diamide synthase: Pisl_0178.
- Hydrogenobyrinate a,c diamide <=> Cob(II)yrinate a,c diamide. Hydrogenobyrinate a,c diamide + Cobalt ion + ATP + H2O <=> Cob(II)yrinate a,c diamide + Orthophosphate + ADP + H+ (R05227, EC 6.6.1.2). Catalysed by cobaltochelatase CobN: Pisl_0228.
- alpha-D-Glucose 6-phosphate <=> beta-D-Glucose 6-phosphate (R02739, EC 5.3.1.9). Catalysed by glucose/mannose-6-phosphate isomerase: Pisl_1645.
- L-Glutamate <=> L-Glutamyl-tRNA(Glu). tRNA(Glu) + L-Glutamate + ATP <=> L-Glutamyl-tRNA(Glu) + Diphosphate + AMP (R05578, EC 6.1.1.17). Catalysed by glutamyl-tRNA synthetase: Pisl_0371.
- 2-Phosphoglycolate <=> Glycolate. 2-Phosphoglycolate + H2O <=> Glycolate + Orthophosphate (R01334, EC 3.1.3.18). Catalysed by phosphoglycolate phosphatase: Pisl_0788.
- Glycolate + Oxygen <=> Glyoxylate + Hydrogen peroxide (R00475, EC 1.1.3.15). Catalysed by glycolate dehydrogenase FAD-linked subunit: Pisl_1344, Pisl_1837.
- Glyoxylate + L-Glutamate <=> 2-Oxoglutarate + Glycine. Glycine + 2-Oxoglutarate <=> Glyoxylate + L-Glutamate (R00372, EC 2.6.1.-). Catalysed by 2-aminoadipate transaminase: Pisl_1028.
- Glyoxylate <=> Glycine. L-Alanine + Glyoxylate <=> Pyruvate + Glycine (R00369, EC 2.6.1.-). Catalysed by 2-aminoadipate transaminase: Pisl_1028.
- 3-Ketoglutaryl-[acp] methyl ester <=> 3-Hydroxyglutaryl-[acp] methyl ester. 3-Ketoglutaryl-[acp] methyl ester + NADPH + H+ <=> 3-Hydroxyglutaryl-[acp] methyl ester + NADP+ (R10116, EC 1.1.1.100). Catalysed by 3-oxoacyl-[acyl-carrier protein] reductase: Pisl_1089.
- 3-Ketopimeloyl-[acp] methyl ester <=> 3-Hydroxypimeloyl-[acp] methyl ester. 3-Ketopimeloyl-[acp] methyl ester + NADPH + H+ <=> 3-Hydroxypimeloyl-[acp] methyl ester + NADP+ (R10120, EC 1.1.1.100). Catalysed by 3-oxoacyl-[acyl-carrier protein] reductase: Pisl_1089.
- Uridine <=> alpha-D-Ribose 1-phosphate. Uridine + Orthophosphate <=> Uracil + alpha-D-Ribose 1-phosphate (R01876, EC 2.4.2.3). Catalysed by uridine phosphorylase: Pisl_0469.
- alpha-D-Ribose 1-phosphate <=> D-Ribose 1,5-bisphosphate. alpha-D-Ribose 1-phosphate + ATP <=> D-Ribose 1,5-bisphosphate + ADP (R13089, EC 2.7.1.239). Catalysed by alpha-D-ribose-1-phosphate 5-kinase (ATP): Pisl_1117.
- D-Ribulose 1-phosphate <=> Glycerone phosphate. D-Ribulose 1-phosphate <=> Glycerone phosphate + Glycolaldehyde (R12696, EC 4.1.2.17). Catalysed by L-fuculose-phosphate aldolase: Pisl_0939.
- Adenylyl-[sulfur-carrier protein] <=> Thiocarboxy-[sulfur-carrier protein]. [Enzyme]-S-sulfanylcysteine + Adenylyl-[sulfur-carrier protein] + Reduced acceptor <=> AMP + Thiocarboxy-[sulfur-carrier protein] + [Enzyme]-cysteine + Acceptor (R07461, EC 2.8.1.4). Catalysed by tRNA uracil 4-sulfurtransferase: Pisl_0972.
- Demethylmenaquinol <=> Menaquinol. Demethylmenaquinol + S-Adenosyl-L-methionine <=> Menaquinol + S-Adenosyl-L-homocysteine (R09736, EC 2.1.1.163). Catalysed by demethylmenaquinone methyltransferase / 2-methoxy-6-polyprenyl-1,4-benzoquinol methylase: Pisl_0634.
- 4-Hydroxybenzoate + all-trans-Polyprenyl diphosphate <=> 4-Hydroxy-3-polyprenylbenzoate. all-trans-Polyprenyl diphosphate + 4-Hydroxybenzoate <=> 4-Hydroxy-3-polyprenylbenzoate + Diphosphate (R05000, EC 2.5.1.39). Catalysed by 4-hydroxybenzoate polyprenyltransferase: Pisl_0609.
- 4-Hydroxy-3-polyprenylbenzoate <=> 2-Polyprenylphenol. 2-Polyprenylphenol + CO2 <=> 4-Hydroxy-3-polyprenylbenzoate (R04985, EC 4.1.1.98). Catalysed by 4-hydroxy-3-polyprenylbenzoate decarboxylase: Pisl_1757; flavin prenyltransferase: Pisl_1576.
- 2-Methoxy-6-all-trans-polyprenyl-1,4-benzoquinol <=> 5-Methoxy-2-methyl-3-(all-trans-polyprenyl)benzene-1,4-diol. S-Adenosyl-L-methionine + 2-Methoxy-6-all-trans-polyprenyl-1,4-benzoquinol <=> S-Adenosyl-L-homocysteine + 5-Methoxy-2-methyl-3-(all-trans-polyprenyl)benzene-1,4-diol (R09737, EC 2.1.1.201). Catalysed by demethylmenaquinone methyltransferase / 2-methoxy-6-polyprenyl-1,4-benzoquinol methylase: Pisl_0634.
- L-Aspartate 4-semialdehyde <=> (2S,4S)-4-Hydroxy-2,3,4,5-tetrahydrodipicolinate. L-Aspartate 4-semialdehyde + Pyruvate <=> (2S,4S)-4-Hydroxy-2,3,4,5-tetrahydrodipicolinate + H2O (R10147, EC 4.3.3.7). Catalysed by 4-hydroxy-tetrahydrodipicolinate synthase: Pisl_0309.
- N-Succinyl-LL-2,6-diaminoheptanedioate <=> LL-2,6-Diaminoheptanedioate. N-Succinyl-LL-2,6-diaminoheptanedioate + H2O <=> Succinate + LL-2,6-Diaminoheptanedioate (R02734, EC 3.5.1.18). Catalysed by succinyl-diaminopimelate desuccinylase: Pisl_0637.
- Cob(II)yrinate a,c diamide <=> Adenosyl cobyrinate a,c diamide. 2 ATP + 2 Cob(II)yrinate a,c diamide + [Reduced NADPH---hemoprotein reductase] <=> 2 Triphosphate + 2 Adenosyl cobyrinate a,c diamide + [Oxidized NADPH---hemoprotein reductase] (R12184, EC 2.5.1.17). Catalysed by cob(I)alamin adenosyltransferase: Pisl_1372.
- Adenosyl cobyrinate hexaamide <=> Adenosyl cobinamide. ATP + Adenosyl cobyrinate hexaamide + (R)-1-Aminopropan-2-ol <=> ADP + Orthophosphate + Adenosyl cobinamide (R07302, EC 6.3.1.10). Catalysed by adenosylcobinamide-phosphate synthase: Pisl_1371.
- Adenosyl cobyrinate hexaamide <=> Adenosyl cobinamide phosphate. Adenosyl cobyrinate hexaamide + D-1-Aminopropan-2-ol O-phosphate + ATP <=> Adenosyl cobinamide phosphate + ADP + Orthophosphate (R06529, EC 6.3.1.10). Catalysed by adenosylcobinamide-phosphate synthase: Pisl_1371.
- Adenosyl cobinamide phosphate <=> Adenosine-GDP-cobinamide. Adenosyl cobinamide phosphate + GTP <=> Adenosine-GDP-cobinamide + Diphosphate (R05222, EC 2.7.7.62). Catalysed by adenosylcobinamide-phosphate guanylyltransferase: Pisl_1373.
- Adenosine-GDP-cobinamide + alpha-Ribazole <=> Cobamide coenzyme. Cobamide coenzyme + GMP <=> Adenosine-GDP-cobinamide + alpha-Ribazole (R05223, EC 2.7.8.26). Catalysed by adenosylcobinamide-GDP ribazoletransferase: Pisl_1370.
- 3-Oxoadipyl-CoA <=> Succinyl-CoA. Succinyl-CoA + Acetyl-CoA <=> CoA + 3-Oxoadipyl-CoA (R00829, EC 2.3.1.16). Catalysed by acetyl-CoA acyltransferase: Pisl_0029.
- Nicotinate D-ribonucleotide <=> Deamino-NAD+. ATP + Nicotinate D-ribonucleotide <=> Diphosphate + Deamino-NAD+ (R03005, EC 2.7.7.1). Catalysed by nicotinamide-nucleotide adenylyltransferase: Pisl_0898, Pisl_1561.
- Deamino-NAD+ <=> NAD+. ATP + Deamino-NAD+ + Ammonia <=> AMP + Diphosphate + NAD+ (R00189, EC 6.3.1.5). Catalysed by NAD+ synthase: Pisl_1302, Pisl_1454.
- 3-Methylbutanoyl-CoA <=> 3-Methylcrotonyl-CoA. 3-Methylbutanoyl-CoA + FAD <=> 3-Methylcrotonyl-CoA + FADH2 (R04095, EC 1.3.8.7). Catalysed by acyl-CoA dehydrogenase: Pisl_1853.
- Oxaloacetate <=> L-Aspartate. L-Aspartate + 2-Oxoglutarate <=> Oxaloacetate + L-Glutamate (R00355, EC 2.6.1.1). Catalysed by aspartate aminotransferase: Pisl_0770, Pisl_1791.
- Indoleglycerol phosphate <=> Indole. Indoleglycerol phosphate <=> Indole + D-Glyceraldehyde 3-phosphate (R02340, EC 4.2.1.20). Catalysed by tryptophan synthase alpha chain: Pisl_1912; tryptophan synthase beta chain: Pisl_1916.
- Acetate <=> Acetyl-CoA. ATP + Acetate + CoA <=> AMP + Diphosphate + Acetyl-CoA (R00235, EC 6.2.1.1). Catalysed by acetyl-CoA synthetase: Pisl_0218, Pisl_0270.
- D-Glucose 1-phosphate <=> UDP-glucose. UTP + D-Glucose 1-phosphate <=> Diphosphate + UDP-glucose (R00289, EC 2.7.7.9). Catalysed by UTP--glucose-1-phosphate uridylyltransferase: Pisl_1503.
- IMP <=> Inosine. IMP + H2O <=> Inosine + Orthophosphate (R01126, EC 3.1.3.5). Catalysed by 5'/3'-nucleotidase: Pisl_0305, Pisl_0936.
- AMP <=> Adenosine. AMP + H2O <=> Adenosine + Orthophosphate (R00183, EC 3.1.3.5). Catalysed by 5'/3'-nucleotidase: Pisl_0305, Pisl_0936.
- (S)-Malate <=> Glyoxylate. (S)-Malate + CoA <=> Acetyl-CoA + H2O + Glyoxylate (R00472, EC 2.3.3.9). Catalysed by malate synthase: Pisl_1343.
- ADP-glucose <=> Amylose. ADP-glucose + Amylose <=> ADP + Amylose (R02421, EC 2.4.1.21). Catalysed by starch synthase: Pisl_0968.
- L-Threonine <=> 2-Oxobutanoate. L-Threonine <=> 2-Oxobutanoate + Ammonia (R00996, EC 4.3.1.19). Catalysed by threonine dehydratase: Pisl_1029.
- D-Fructose 6-phosphate <=> D-Glucosamine 6-phosphate. L-Glutamine + D-Fructose 6-phosphate <=> L-Glutamate + D-Glucosamine 6-phosphate (R00768, EC 2.6.1.16). Catalysed by glutamine---fructose-6-phosphate transaminase (isomerizing): Pisl_0428.
- Ammonia <=> L-Glutamine. ATP + L-Glutamate + Ammonia <=> ADP + Orthophosphate + L-Glutamine (R00253, EC 6.3.1.2). Catalysed by glutamine synthetase: Pisl_0144.
- (2R)-3-Sulfolactate <=> 3-Sulfopyruvate. (2R)-3-Sulfolactate + NAD+ <=> 3-Sulfopyruvate + NADH + H+ (R07136, EC 1.1.1.37). Catalysed by malate dehydrogenase: Pisl_0612.
- D-Glyceraldehyde <=> D-Glycerate. D-Glyceraldehyde + H2O + Oxidized ferredoxin <=> D-Glycerate + H+ + Reduced ferredoxin (R08571, EC 1.2.7.5). Catalysed by aldehyde:ferredoxin oxidoreductase: Pisl_0738, Pisl_0970.
- L-Tyrosine <=> 3-(4-Hydroxyphenyl)pyruvate. L-Tyrosine + 2-Oxoglutarate <=> 3-(4-Hydroxyphenyl)pyruvate + L-Glutamate (R00734, EC 2.6.1.1, 2.6.1.9). Catalysed by aspartate aminotransferase: Pisl_0770, Pisl_1791; histidinol-phosphate aminotransferase: Pisl_1168, Pisl_1212.
- L-Aspartate <=> beta-Alanine. L-Aspartate <=> beta-Alanine + CO2 (R00489, EC 4.1.1.11). Catalysed by aspartate 1-decarboxylase: Pisl_1381.
- L-Serine <=> Pyruvate. L-Serine <=> Pyruvate + Ammonia (R00220, EC 4.3.1.19). Catalysed by threonine dehydratase: Pisl_1029.
- D-Glucose 1-phosphate <=> dTDP-glucose. dTTP + D-Glucose 1-phosphate <=> Diphosphate + dTDP-glucose (R02328, EC 2.7.7.24). Catalysed by glucose-1-phosphate thymidylyltransferase: Pisl_0427.
- 1D-myo-Inositol 3-phosphate <=> myo-Inositol. 1D-myo-Inositol 3-phosphate + H2O <=> myo-Inositol + Orthophosphate (R01187, EC 3.1.3.25). Catalysed by myo-inositol-1(or 4)-monophosphatase: Pisl_0449.
- (S)-1-Pyrroline-5-carboxylate <=> L-Proline. L-Proline + NADP+ <=> (S)-1-Pyrroline-5-carboxylate + NADPH + H+ (R01251, EC 1.5.1.2). Catalysed by pyrroline-5-carboxylate reductase: Pisl_1767.
- UDP-alpha-D-galactose <=> UDP-glucose. UDP-glucose <=> UDP-alpha-D-galactose (R00291, EC 5.1.3.2). Catalysed by UDP-glucose 4-epimerase: Pisl_1772.
- (S)-1-Pyrroline-5-carboxylate <=> L-Proline. L-Proline + NAD+ <=> (S)-1-Pyrroline-5-carboxylate + NADH + H+ (R01248, EC 1.5.1.2). Catalysed by pyrroline-5-carboxylate reductase: Pisl_1767.
- GMP <=> Guanosine. GMP + H2O <=> Guanosine + Orthophosphate (R01227, EC 3.1.3.5). Catalysed by 5'/3'-nucleotidase: Pisl_0305, Pisl_0936.
- Prephenate <=> Phenylpyruvate. Prephenate <=> Phenylpyruvate + H2O + CO2 (R01373, EC 4.2.1.51). Catalysed by prephenate dehydratase: Pisl_1150.
- Phenylpyruvate <=> L-Phenylalanine. L-Phenylalanine + 2-Oxoglutarate <=> Phenylpyruvate + L-Glutamate (R00694, EC 2.6.1.1, 2.6.1.9). Catalysed by aspartate aminotransferase: Pisl_0770, Pisl_1791; histidinol-phosphate aminotransferase: Pisl_1168, Pisl_1212.
- Prephenate <=> 3-(4-Hydroxyphenyl)pyruvate. Prephenate + NAD+ <=> 3-(4-Hydroxyphenyl)pyruvate + CO2 + NADH + H+ (R01728, EC 1.3.1.12). Catalysed by prephenate dehydrogenase: Pisl_1785.
- 4-Aminobutanoate <=> Succinate semialdehyde. 4-Aminobutanoate + 2-Oxoglutarate <=> Succinate semialdehyde + L-Glutamate (R01648, EC 2.6.1.19). Catalysed by 4-aminobutyrate aminotransferase: Pisl_1743.
- L-Arogenate <=> L-Phenylalanine. L-Arogenate <=> L-Phenylalanine + H2O + CO2 (R00691, EC 4.2.1.51). Catalysed by prephenate dehydratase: Pisl_1150.
- O-Acetyl-L-serine + Hydrogen sulfide <=> L-Cysteine. O-Acetyl-L-serine + Hydrogen sulfide <=> L-Cysteine + Acetate (R00897, EC 2.5.1.47, 2.5.1.65). Catalysed by cysteine synthase / O-phosphoserine sulfhydrylase / cystathionine beta-synthase: Pisl_1761.
- Starch <=> D-Glucose 1-phosphate. Starch + Orthophosphate <=> Amylose + D-Glucose 1-phosphate (R02111, EC 2.4.1.1). Catalysed by glycogen phosphorylase: Pisl_0971; 4-alpha-glucanotransferase: Pisl_1316.
- Hexadecanoic acid <=> Palmitoyl-CoA. ATP + Hexadecanoic acid + CoA <=> AMP + Palmitoyl-CoA + Diphosphate (R01280, EC 6.2.1.3). Catalysed by long-chain-fatty-acid---CoA ligase: Pisl_1435.
- Ubiquinone + NADH + H+ => Ubiquinol + NAD+. Ubiquinone + NADH + H+ + 4 H+ <=> Ubiquinol + NAD+ + 4 H+ (R11945, EC 7.1.1.2). Catalysed by NADH-quinone oxidoreductase subunit A: Pisl_0329, Pisl_0847; NADH-quinone oxidoreductase subunit B: Pisl_0330, Pisl_0336; NADH-quinone oxidoreductase subunit C: Pisl_0335; NADH-quinone oxidoreductase subunit D: Pisl_0331, Pisl_1634; NADH-quinone oxidoreductase subunit H: Pisl_1633; NADH-quinone oxidoreductase subunit I: Pisl_0327; NADH-quinone oxidoreductase subunit J: Pisl_1631; NADH-quinone oxidoreductase subunit K: Pisl_1630; NADH-quinone oxidoreductase subunit L: Pisl_1628; NADH-quinone oxidoreductase subunit M: Pisl_1629; NADH-quinone oxidoreductase subunit N: Pisl_0323.
- D-Ribose 5-phosphate <=> 5-Phospho-alpha-D-ribose 1-diphosphate. ATP + D-Ribose 5-phosphate <=> AMP + 5-Phospho-alpha-D-ribose 1-diphosphate (R01049, EC 2.7.6.1). Catalysed by ribose-phosphate pyrophosphokinase: Pisl_0380.
- (Glc)3 (GlcNAc)2 (Man)9 (PP-Dol)1 + Protein asparagine <=> Dolichyl diphosphate + (Glc)3 (GlcNAc)2 (Man)9 (Asn)1. Protein asparagine + G00008 <=> Dolichyl diphosphate + G00009 (R05976, EC 2.4.99.18). Catalysed by dolichyl-diphosphooligosaccharide---protein glycosyltransferase: Pisl_0431.
- ADP + Orthophosphate <=> ATP + H2O. ATP + H2O <=> ADP + Orthophosphate (R00086, EC 3.6.1.15). Catalysed by nucleoside-triphosphatase: Pisl_0548.
- D-Ribose 5-phosphate + D-Glyceraldehyde 3-phosphate + L-Glutamine <=> Pyridoxal phosphate. D-Ribose 5-phosphate + D-Glyceraldehyde 3-phosphate + L-Glutamine <=> Pyridoxal phosphate + L-Glutamate + 3 H2O + Orthophosphate (R10089, EC 4.3.3.6). Catalysed by pyridoxal 5'-phosphate synthase pdxS subunit: Pisl_1335; pyridoxal 5'-phosphate synthase pdxT subunit: Pisl_1336.
- 3-Oxostearoyl-[acp] <=> (3R)-3-Hydroxyoctadecanoyl-[acyl-carrier protein]. 3-Oxostearoyl-[acp] + NADPH + H+ <=> (3R)-3-Hydroxyoctadecanoyl-[acyl-carrier protein] + NADP+ (R07763, EC 1.1.1.100). Catalysed by 3-oxoacyl-[acyl-carrier protein] reductase: Pisl_1089.
- Retinol <=> Retinal. Retinol + NAD+ <=> Retinal + NADH + H+ (R02124, EC 1.1.1.1). Catalysed by alcohol dehydrogenase, propanol-preferring: Pisl_0338.
- 3-Oxopropanoate <=> beta-Alanine. beta-Alanine + 2-Oxoglutarate <=> 3-Oxopropanoate + L-Glutamate (R00908, EC 2.6.1.19). Catalysed by 4-aminobutyrate aminotransferase: Pisl_1743.
- Propanoyl-CoA <=> 2-Methylacetoacetyl-CoA. Propanoyl-CoA + Acetyl-CoA <=> CoA + 2-Methylacetoacetyl-CoA (R00927, EC 2.3.1.16). Catalysed by acetyl-CoA acyltransferase: Pisl_0029.
- L-Glutamate <=> L-Glutamine. L-Glutamine + H2O <=> L-Glutamate + Ammonia (R00256, EC 3.5.1.2, 6.3.5.5). Catalysed by carbamoyl-phosphate synthase large subunit: Pisl_1184; carbamoyl-phosphate synthase small subunit: Pisl_1183; phosphoribosylformylglycinamidine synthase subunit PurQ / glutaminase: Pisl_0108.
- 2-Oxoglutarate <=> L-Glutamate. 2 L-Glutamate + NADP+ <=> L-Glutamine + 2-Oxoglutarate + NADPH + H+ (R00114, EC 1.4.1.13). Catalysed by glutamate synthase (NADPH) small chain: Pisl_0400.
- 2-Oxoglutarate <=> L-Glutamate. L-Glutamate + NAD+ + H2O <=> 2-Oxoglutarate + Ammonia + NADH + H+ (R00243, EC 1.4.1.2). Catalysed by glutamate dehydrogenase: Pisl_0980, Pisl_1816.
- (4R)-4-Hydroxy-2-oxoglutarate <=> L-erythro-4-Hydroxyglutamate. L-erythro-4-Hydroxyglutamate + 2-Oxoglutarate <=> (4R)-4-Hydroxy-2-oxoglutarate + L-Glutamate (R05052, EC 2.6.1.1). Catalysed by aspartate aminotransferase: Pisl_0770, Pisl_1791.
- Glyoxylate <=> Glycolate. Glycolate + Acceptor <=> Glyoxylate + Reduced acceptor (R00476, EC 1.1.99.14). Catalysed by glycolate dehydrogenase FAD-linked subunit: Pisl_1344, Pisl_1837.
- Ammonia <=> Carbamoyl phosphate. ATP + Ammonia + HCO3- <=> ADP + Carbamoyl phosphate + H2O (R00150, EC 2.7.2.2). Catalysed by carbamate kinase: Pisl_1620.
- Acetate <=> Acetyl-CoA. ATP + Acetate + CoA <=> ADP + Acetyl-CoA + Orthophosphate (R00229, EC 6.2.1.13). Catalysed by acetate---CoA ligase (ADP-forming) subunit alpha: Pisl_0484; acetate---CoA ligase (ADP-forming) subunit beta: Pisl_0485.
- Acetate <=> Acetyl adenylate. ATP + Acetate <=> Diphosphate + Acetyl adenylate (R00316, EC 6.2.1.1). Catalysed by acetyl-CoA synthetase: Pisl_0218, Pisl_0270.
- Acetyl adenylate <=> Acetyl-CoA. Acetyl adenylate + CoA <=> AMP + Acetyl-CoA (R00236, EC 6.2.1.1). Catalysed by acetyl-CoA synthetase: Pisl_0218, Pisl_0270.
- (S)-Lactate <=> Lactoyl-CoA. Lactoyl-CoA + Propanoate <=> (S)-Lactate + Propanoyl-CoA (R01449, EC 2.8.3.1). Catalysed by propionate CoA-transferase: Pisl_0263.
- Acetyl phosphate <=> Acetate. Acetyl phosphate + H2O <=> Acetate + Orthophosphate (R00317, EC 3.6.1.7). Catalysed by acylphosphatase: Pisl_1294.
- L-Cysteate <=> 3-Sulfopyruvate. L-Cysteate + 2-Oxoglutarate <=> 3-Sulfopyruvate + L-Glutamate (R02433, EC 2.6.1.1). Catalysed by aspartate aminotransferase: Pisl_0770, Pisl_1791.
- 3-Sulfinylpyruvate <=> 3-Sulfino-L-alanine. 3-Sulfino-L-alanine + 2-Oxoglutarate <=> 3-Sulfinylpyruvate + L-Glutamate (R02619, EC 2.6.1.1). Catalysed by aspartate aminotransferase: Pisl_0770, Pisl_1791.
- Mercaptopyruvate <=> L-Cysteine. L-Cysteine + 2-Oxoglutarate <=> Mercaptopyruvate + Glutamate (R00896, EC 2.6.1.1). Catalysed by aspartate aminotransferase: Pisl_0770, Pisl_1791.
- Phosphoenolpyruvate <=> Pyruvate. Nucleoside triphosphate + Pyruvate <=> NDP + Phosphoenolpyruvate (R02320, EC 2.7.1.40). Catalysed by pyruvate kinase: Pisl_1106.
- D-Glutamate <=> D-Glutamine. D-Glutamine + H2O <=> D-Glutamate + Ammonia (R01579, EC 3.5.1.2). Catalysed by phosphoribosylformylglycinamidine synthase subunit PurQ / glutaminase: Pisl_0108.
- 2-Methylpropanoyl-CoA <=> 2-Methylprop-2-enoyl-CoA. 2-Methylpropanoyl-CoA + Acceptor <=> 2-Methylprop-2-enoyl-CoA + Reduced acceptor (R02661, EC 1.3.8.7). Catalysed by acyl-CoA dehydrogenase: Pisl_1853.
- (S)-3-Hydroxyisobutyrate <=> (S)-Methylmalonate semialdehyde. (S)-3-Hydroxyisobutyrate + NAD+ <=> (S)-Methylmalonate semialdehyde + NADH + H+ (R05066, EC 1.1.1.31). Catalysed by 3-hydroxyisobutyrate dehydrogenase: Pisl_0377, Pisl_1265.
- Mandelonitrile <=> Prunasin. Prunasin + H2O <=> Mandelonitrile + D-Glucose (R02558, EC 3.2.1.21). Catalysed by beta-glucosidase: Pisl_1708.
- Prunasin <=> Amygdalin. Prunasin + D-Glucose <=> Amygdalin + H2O (R02985, EC 3.2.1.21). Catalysed by beta-glucosidase: Pisl_1708.
- Quercetin <=> Isoquercitrin. Isoquercitrin + H2O <=> Quercetin + beta-D-Glucose (R13065, EC 3.2.1.21). Catalysed by beta-glucosidase: Pisl_1708.
